1354.41 (emmamglass/PATHGENN): Transport
Organism: Enterococcus hirae
36 reactions.
The model file names no subsystems; reactions are grouped by the subsystem or pathway that their identifiers have in BiGG, VMH, KEGG or MetaCyc, so a group may be only a fragment of its pathway.

- L-Cysteine [extracellular] => L-Cysteine [cytosol]. L-cysteine transport via diffusion (extracellular to periplasm), no gene assigned.
- Cl- [extracellular] => Cl- [cytosol]. chloride (Cl-1) transport via diffusion (extracellular to periplasm), no gene assigned.
- L-Leucine [extracellular] => L-Leucine [cytosol]. L-leucine transport via diffusion (extracellular to periplasm), no gene assigned.
- Co2+ [extracellular] => Co2+ [cytosol]. cobalt (Co+2) transport via diffusion (extracellular to periplasm), no gene assigned.
- Ca2+ [extracellular] => Ca2+ [cytosol]. calcium (Ca+2) transport via diffusion (extracellular to periplasm), no gene assigned.
- BIOT [extracellular] => BIOT [cytosol]. TRANS-RXN0-240.cp, no gene assigned.
- Mn2+ [extracellular] => Mn2+ [cytosol]. manganese transport in via permease (no H+), no gene assigned.
- Thyminose [extracellular] => Thyminose [cytosol]. Trans-Rxnavi-26433.Ce.Brachyexp.2-Deoxyribose_2-Deoxyribose, no gene assigned.
- Riboflavin [extracellular] => Riboflavin [cytosol]. Riboflavin permease, no gene assigned.
- L-Histidine [extracellular] => L-Histidine [cytosol]. L-histidine transport via diffusion (extracellular to periplasm), no gene assigned.
- Nicotinamide [extracellular] => Nicotinamide [cytosol]. Nicotinamide Transport, no gene assigned.
- L-Tyrosine [extracellular] => L-Tyrosine [cytosol]. EX_tyr_L_e, no gene assigned.
- K+ [extracellular] => K+ [cytosol]. Potassium uptake (EC 1.A.1.-.-), no gene assigned.
- Mg [extracellular] => Mg [cytosol]. magnesium transport in/out via permease (no H+) (EC 1.A.35.-.-), no gene assigned.
- Cytosine [extracellular] => Cytosine [cytosol]. cytosine transport via diffusion (extracellular to periplasm), no gene assigned.
- L-Isoleucine [extracellular] => L-Isoleucine [cytosol]. L-isoleucine transport via diffusion (extracellular to periplasm), no gene assigned.
- L-Valine [extracellular] => L-Valine [cytosol]. Trans-Rxnbwi-115362.Ce.Maizeexp.Val_Val, no gene assigned.
- Folate [extracellular] => Folate [cytosol]. Folate Transport (Plasma Membrane), no gene assigned.
- HYXN [extracellular] => HYXN [cytosol]. Hypoxanthine transport via diffusion (extracellular to periplasm), no gene assigned.
- L-Lysine [extracellular] => L-Lysine [cytosol]. L-lysine transport via diffusion (extracellular to periplasm), no gene assigned.
- L-Glutamate [extracellular] + L-Proline [extracellular] => L-Glutamate [cytosol] + L-Proline [cytosol]. -, no gene assigned.
- L-Arginine [extracellular] => L-Arginine [cytosol]. L-arginine transport via diffusion (extracellular to periplasm), no gene assigned.
- L-Tryptophan [extracellular] => L-Tryptophan [cytosol]. tryptophan uptake, no gene assigned.
- L-Leucine [extracellular] + Na+ [extracellular] => L-Leucine [cytosol] + Na+ [cytosol]. L-Leucine Transport In Via Sodium Symport, no gene assigned.
- L-Methionine [extracellular] => L-Methionine [cytosol]. L-methionine transport via diffusion (extracellular to periplasm), no gene assigned.
- Pyridoxol [extracellular] + H2O [cytosol] + ATP [cytosol] => ADP [cytosol] + Phosphate [cytosol] + H+ [cytosol] + Pyridoxol [cytosol]. Pyridoxine active transporter, no gene assigned.
- Phosphate [extracellular] => Phosphate [cytosol]. phosphate transport via diffusion (extracellular to periplasm), no gene assigned.
- Glycine [extracellular] => Glycine [cytosol]. Trans-Rxnbwi-115362.Ce.Maizeexp.Gly_Gly, no gene assigned.
- L-Alanine [extracellular] + Na+ [extracellular] => L-Alanine [cytosol] + Na+ [cytosol]. Alanine-Sodium Symporter, no gene assigned.
- D-Glucose [extracellular] => D-Glucose [cytosol]. glucose transport via diffusion (extracellular to periplasm), no gene assigned.
- L-Phenylalanine [extracellular] => L-Phenylalanine [cytosol]. L-phenylalanine transport via diffusion (extracellular to periplasm), no gene assigned.
- L-Glutamine [extracellular] => L-Glutamine [cytosol]. L-glutamine transport via diffusion (extracellular to periplasm), no gene assigned.
- L-Serine [extracellular] + Na+ [extracellular] => L-Serine [cytosol] + Na+ [cytosol]. L-serine via sodium symport (periplasm), no gene assigned.
- L-Asparagine [extracellular] => L-Asparagine [cytosol]. Trans-Rxnbwi-115362.Ce.Maizeexp.Asn_Asn, no gene assigned.
- L-Glutamate [extracellular] + L-Aspartate [extracellular] => L-Glutamate [cytosol] + L-Aspartate [cytosol]. aspartate-glutamate peroxisomal shuttle, no gene assigned.
- L-Threonine [extracellular] => L-Threonine [cytosol]. L-threonine transport via diffusion (extracellular to periplasm), no gene assigned.